AGORA2 Bacillus cereus BAG6O 2: Propanoate metabolism
Organism: Bacillus cereus BAG6O 2
15 reactions and 38 genes.

1. 2-Hydroxybutyrate:NAD+ Oxidoreductase, EC 1.1.1.27
   2-Hydroxybutyrate + NAD+ <-> 2-Oxobutanoate + H+ + NADH  (cytosol)
   Genes: IEM_RS17110 or WP_002012312.1 or WP_002112682.1 or WP_002112560.1 or IEM_RS12355 or IEM_RS11750

2. 2-Oxobutanoate formate lyase, EC 2.3.1.54
   2-Oxobutanoate + CoA -> Formate + Propanoyl-CoA  (cytosol)
   Genes: IEM_RS23615

3. 2-Methylcitrate Synthase, EC 2.3.3.5
   H2O + Oxaloacetate + Propanoyl-CoA -> 2-methylcitrate(3-) + CoA + H+  (cytosol)
   Genes: IEM_RS15285 or IEM_RS20880

4. 2-methylcitrate dehydratase, EC 4.2.1.79
   2-methylcitrate(3-) -> (Z)-but-2-ene-1,2,3-tricarboxylate + H2O  (cytosol)
   Genes: WP_002157934.1 or IEM_RS15280

5. 2-Methylisocitrate Dehydratase, EC 4.2.1.99
   (Z)-but-2-ene-1,2,3-tricarboxylate + H2O <-> (2S,3R)-3-hydroxybutane-1,2,3-tricarboxylate  (cytosol)
   Genes: IEM_RS05485

6. methylisocitrate lyase, EC 4.1.3.30
   (2S,3R)-3-hydroxybutane-1,2,3-tricarboxylate <-> Pyruvate + Succinate  (cytosol)
   Genes: WP_002157933.1 or IEM_RS15275

7. Malonyl CoA pyruvate carboxytransferase
   Malonyl-CoA + Pyruvate <-> Acetyl-CoA + Oxaloacetate  (cytosol)
   Genes: IEM_RS06945 or WP_002111418.1

8. S 2 Methyl 3 oxopropanoyl CoA pyruvate carboxyltransferase
   (S)-methylmalonyl-CoA(5-) + Pyruvate <-> Oxaloacetate + Propanoyl-CoA  (cytosol)
   Genes: IEM_RS06945 or WP_002111418.1

9. Phosphate acetyltransferase, EC 2.3.1.8
   phosphate + Propanoyl-CoA -> CoA + Propanoyl phosphate  (cytosol)
   Genes: IEM_RS14150 or WP_002113123.1

10. Propionate kinase, EC 2.7.2.1
   ADP + Propanoyl phosphate <-> ATP + Propionate  (cytosol)
   Genes: WP_002112254.1 or IEM_RS10550

11. Acetate Coenzyme A Ligase (ADP-Forming), EC 6.2.1.13
   ATP + CoA + Propionate -> ADP + phosphate + Propanoyl-CoA  (cytosol)
   Genes: IEM_RS10695 and unknown gene

12. Acetoacetyl Coenzyme A:Acetate Coa-Transferase, EC 6.2.1.16
   Acetoacetate + ATP + CoA -> Acetoacetyl-CoA + AMP + Diphosphate  (cytosol)
   Genes: IEM_RS00695 and (WP_002202844.1 or WP_002114834.1 or IEM_RS27790 or WP_002112110.1 or WP_002111153.1 or IEM_RS05540 or IEM_RS01010 or IEM_RS21010 or IEM_RS10020)

13. ATP:branched-chain-fatty-acid 1-phosphotransferase
   ATP + H+ + Isobutyrate, 2-Methylpropanoate <-> 2-Methylpropanoyl phosphate + ADP  (cytosol)
   Genes: WP_002200950.1 or WP_002111353.1

14. 2-Hydroxybutane-1,2,4-tricarboxylate hydro-lyase
   Homocitrate <-> H2O + cis-Homoaconitate (iAF692)  (cytosol)
   Genes: WP_002202323.1

15. 3-Oxopropanoate:NADP+ oxidoreductase (decarboxylating, CoA-acetylating)
   CoA + 3-oxopropanoate + NADP+ <-> H+ + Malonyl-CoA + NADPH  (cytosol)
   Genes: WP_002014577.1 or IEM_RS00285 or IEM_RS06500 or WP_002109897.1

Genes: IEM_RS17110, WP_002012312.1, WP_002112682.1, WP_002112560.1, IEM_RS12355, IEM_RS11750, IEM_RS00695, WP_002202844.1, WP_002114834.1, IEM_RS27790, WP_002112110.1, WP_002111153.1, IEM_RS05540, IEM_RS01010, IEM_RS21010, IEM_RS10020, IEM_RS10695, WP_002200950.1, WP_002111353.1, IEM_RS06945, WP_002111418.1, WP_002157934.1, IEM_RS15280, WP_002202323.1, WP_002157933.1, IEM_RS15275, IEM_RS15285, IEM_RS20880, IEM_RS05485, WP_002014577.1, IEM_RS00285, IEM_RS06500, WP_002109897.1, IEM_RS23615, WP_002112254.1, IEM_RS10550, IEM_RS14150, WP_002113123.1